# Novobiocin biosynthesis - Mycobacterium tuberculosis RGTB423
KEGG pathway mti00401
Organism: Mycobacterium tuberculosis RGTB423 (Prokaryotes > Bacteria > Actinomycetota > Mycobacterium)
Projected from a reference pathway through KEGG orthologs, so not all of it need apply to this organism.
Only part of this genome's gene assignments is listed here.
Class: Metabolism > Biosynthesis of other secondary metabolites

[Reactions]
* L-Tyrosine <=> 3-(4-Hydroxyphenyl)pyruvate. L-Tyrosine + 2-Oxoglutarate <=> 3-(4-Hydroxyphenyl)pyruvate + L-Glutamate (R00734, EC 2.6.1.9). Catalysed by histidinol-phosphate aminotransferase: MRGA423_09980, MRGA423_13885, MRGA423_23770.
* Prephenate => 3-(4-Hydroxyphenyl)pyruvate. Prephenate + NAD+ <=> 3-(4-Hydroxyphenyl)pyruvate + CO2 + NADH + H+ (R01728, EC 1.3.1.12). Catalysed by prephenate dehydrogenase: MRGA423_23660.
